Purine metabolism in Homo sapiens (part 1 of 2)
Subsystem of ecModel (SysBioChalmers/EnzymeConstrained_humanModels), a genome-scale metabolic model of Homo sapiens. It holds 429 reactions and 95 genes.

1. (arm) (arm_HMR_3998)
   ADP + H2O -> pmet_HMR_3998  (cytosol)
   Genes: ENTPD1 or ENTPD3 or CANT1 or ENTPD5 or ENTPD4 or ENTPD6

2. (No1) (HMR_3998No1)
   pmet_HMR_3998 [cytosol] + 3.5935e-06 prot_P49961 [extracellular] -> AMP [cytosol] + H+ [cytosol] + Pi [cytosol]
   Genes: ENTPD1

3. (No2) (HMR_3998No2)
   pmet_HMR_3998 [cytosol] + 3.5935e-06 prot_O75355 [extracellular] -> AMP [cytosol] + H+ [cytosol] + Pi [cytosol]
   Genes: ENTPD3

4. (No3) (HMR_3998No3)
   pmet_HMR_3998 [cytosol] + 1.1671e-06 prot_Q8WVQ1 [extracellular] -> AMP [cytosol] + H+ [cytosol] + Pi [cytosol]
   Genes: CANT1

5. (No4) (HMR_3998No4)
   pmet_HMR_3998 [cytosol] + 1.1671e-06 prot_O75356 [extracellular] -> AMP [cytosol] + H+ [cytosol] + Pi [cytosol]
   Genes: ENTPD5

6. (No5) (HMR_3998No5)
   pmet_HMR_3998 [cytosol] + 1.1671e-06 prot_Q9Y227 [extracellular] -> AMP [cytosol] + H+ [cytosol] + Pi [cytosol]
   Genes: ENTPD4

7. (No6) (HMR_3998No6)
   pmet_HMR_3998 [cytosol] + 1.1671e-06 prot_O75354 [extracellular] -> AMP [cytosol] + H+ [cytosol] + Pi [cytosol]
   Genes: ENTPD6

8. (arm) (arm_HMR_4000)
   ATP -> pmet_HMR_4000  (cytosol)
   Genes: (GUCY1B1 and GUCY1A1) or ADCY7 or ADCY3 or NPR2 or ADCY9 or ADCY1 or ADCY6

9. (No1) (HMR_4000No1)
   pmet_HMR_4000 [cytosol] + 9.6787e-06 prot_Q02108 [extracellular] + 9.6787e-06 prot_Q02153 [extracellular] -> cAMP [cytosol] + PPi [cytosol]
   Genes: GUCY1B1 and GUCY1A1

10. (arm) (arm_HMR_4014)
   cAMP + H2O -> pmet_HMR_4014  (cytosol)
   Genes: PDE4A or PDE8A or PDE4D or IL18BP or PDE5A or PDE6D or PDE9A or PDE7B or PDE4B or PDE6G or PDE2A or PDE7A

11. (No1) (HMR_4014No1)
   pmet_HMR_4014 [cytosol] + 4.1459e-05 prot_P27815 [extracellular] -> AMP [cytosol] + H+ [cytosol]
   Genes: PDE4A

12. (No2) (HMR_4014No2)
   pmet_HMR_4014 [cytosol] + 4.1459e-05 prot_O60658 [extracellular] -> AMP [cytosol] + H+ [cytosol]
   Genes: PDE8A

13. (No3) (HMR_4014No3)
   pmet_HMR_4014 [cytosol] + 4.1459e-05 prot_Q08499 [extracellular] -> AMP [cytosol] + H+ [cytosol]
   Genes: PDE4D

14. (No4) (HMR_4014No4)
   pmet_HMR_4014 [cytosol] + 4.1459e-05 prot_O95998 [extracellular] -> AMP [cytosol] + H+ [cytosol]
   Genes: IL18BP

15. (No5) (HMR_4014No5)
   pmet_HMR_4014 [cytosol] + 6.3131e-08 prot_O76074 [extracellular] -> AMP [cytosol] + H+ [cytosol]
   Genes: PDE5A

16. (No6) (HMR_4014No6)
   pmet_HMR_4014 [cytosol] + 4.1459e-05 prot_O43924 [extracellular] -> AMP [cytosol] + H+ [cytosol]
   Genes: PDE6D

17. (No7) (HMR_4014No7)
   pmet_HMR_4014 [cytosol] + 6.3131e-08 prot_O76083 [extracellular] -> AMP [cytosol] + H+ [cytosol]
   Genes: PDE9A

18. (No8) (HMR_4014No8)
   pmet_HMR_4014 [cytosol] + 4.1459e-05 prot_Q9NP56 [extracellular] -> AMP [cytosol] + H+ [cytosol]
   Genes: PDE7B

19. (No9) (HMR_4014No9)
   pmet_HMR_4014 [cytosol] + 4.1459e-05 prot_Q07343 [extracellular] -> AMP [cytosol] + H+ [cytosol]
   Genes: PDE4B

20. (No10) (HMR_4014No10)
   pmet_HMR_4014 [cytosol] + 6.3131e-08 prot_P18545 [extracellular] -> AMP [cytosol] + H+ [cytosol]
   Genes: PDE6G

21. (No11) (HMR_4014No11)
   pmet_HMR_4014 [cytosol] + 4.8991e-07 prot_O00408 [extracellular] -> AMP [cytosol] + H+ [cytosol]
   Genes: PDE2A

22. (No12) (HMR_4014No12)
   pmet_HMR_4014 [cytosol] + 4.1459e-05 prot_Q13946 [extracellular] -> AMP [cytosol] + H+ [cytosol]
   Genes: PDE7A

23. (No2) (HMR_4000No2)
   pmet_HMR_4000 [cytosol] + 8.1699e-06 prot_P51828 [extracellular] -> cAMP [cytosol] + PPi [cytosol]
   Genes: ADCY7

24. (No3) (HMR_4000No3)
   pmet_HMR_4000 [cytosol] + 8.1699e-06 prot_O60266 [extracellular] -> cAMP [cytosol] + PPi [cytosol]
   Genes: ADCY3

25. (No4) (HMR_4000No4)
   pmet_HMR_4000 [cytosol] + 9.6787e-06 prot_P20594 [extracellular] -> cAMP [cytosol] + PPi [cytosol]
   Genes: NPR2

26. (No5) (HMR_4000No5)
   pmet_HMR_4000 [cytosol] + 8.1699e-06 prot_O60503 [extracellular] -> cAMP [cytosol] + PPi [cytosol]
   Genes: ADCY9

27. (No6) (HMR_4000No6)
   pmet_HMR_4000 [cytosol] + 8.1699e-06 prot_Q08828 [extracellular] -> cAMP [cytosol] + PPi [cytosol]
   Genes: ADCY1

28. (No7) (HMR_4000No7)
   pmet_HMR_4000 [cytosol] + 8.1699e-06 prot_O43306 [extracellular] -> cAMP [cytosol] + PPi [cytosol]
   Genes: ADCY6

29. (arm) (arm_HMR_4002)
   2 ADP -> pmet_HMR_4002  (cytosol)
   Genes: AK2 or AK6 or AK1 or AK7 or AK3 or AK9 or AK4 or TAF9

30. (No1) (HMR_4002No1)
   pmet_HMR_4002 [cytosol] + 7.0952e-07 prot_P54819 [extracellular] -> AMP [cytosol] + ATP [cytosol]
   Genes: AK2

31. (No2) (HMR_4002No2)
   pmet_HMR_4002 [cytosol] + 7.0952e-07 prot_Q9Y3D8 [extracellular] -> AMP [cytosol] + ATP [cytosol]
   Genes: AK6

32. (No3) (HMR_4002No3)
   pmet_HMR_4002 [cytosol] + 7.0952e-07 prot_P00568 [extracellular] -> AMP [cytosol] + ATP [cytosol]
   Genes: AK1

33. (No4) (HMR_4002No4)
   pmet_HMR_4002 [cytosol] + 7.0952e-07 prot_Q96M32 [extracellular] -> AMP [cytosol] + ATP [cytosol]
   Genes: AK7

34. (No5) (HMR_4002No5)
   pmet_HMR_4002 [cytosol] + 2.3742e-06 prot_Q9UIJ7 [extracellular] -> AMP [cytosol] + ATP [cytosol]
   Genes: AK3

35. (No6) (HMR_4002No6)
   pmet_HMR_4002 [cytosol] + 5.5556e-07 prot_Q5TCS8 [extracellular] -> AMP [cytosol] + ATP [cytosol]
   Genes: AK9

36. (No7) (HMR_4002No7)
   pmet_HMR_4002 [cytosol] + 1.9841e-07 prot_P27144 [extracellular] -> AMP [cytosol] + ATP [cytosol]
   Genes: AK4

37. (arm) (arm_HMR_4004)
   2 ADP -> pmet_HMR_4004  (mitochondria)
   Genes: AK2 or AK6 or AK1 or AK7 or AK3 or AK9 or AK4 or TAF9

38. (No1) (HMR_4004No1)
   7.0952e-07 prot_P54819 [extracellular] + pmet_HMR_4004 [mitochondria] -> AMP [mitochondria] + ATP [mitochondria]
   Genes: AK2

39. (No2) (HMR_4004No2)
   7.0952e-07 prot_Q9Y3D8 [extracellular] + pmet_HMR_4004 [mitochondria] -> AMP [mitochondria] + ATP [mitochondria]
   Genes: AK6

40. (No3) (HMR_4004No3)
   7.0952e-07 prot_P00568 [extracellular] + pmet_HMR_4004 [mitochondria] -> AMP [mitochondria] + ATP [mitochondria]
   Genes: AK1

41. (No4) (HMR_4004No4)
   7.0952e-07 prot_Q96M32 [extracellular] + pmet_HMR_4004 [mitochondria] -> AMP [mitochondria] + ATP [mitochondria]
   Genes: AK7

42. (No5) (HMR_4004No5)
   2.3742e-06 prot_Q9UIJ7 [extracellular] + pmet_HMR_4004 [mitochondria] -> AMP [mitochondria] + ATP [mitochondria]
   Genes: AK3

43. (No6) (HMR_4004No6)
   5.5556e-07 prot_Q5TCS8 [extracellular] + pmet_HMR_4004 [mitochondria] -> AMP [mitochondria] + ATP [mitochondria]
   Genes: AK9

44. (No7) (HMR_4004No7)
   1.9841e-07 prot_P27144 [extracellular] + pmet_HMR_4004 [mitochondria] -> AMP [mitochondria] + ATP [mitochondria]
   Genes: AK4

45. (arm) (arm_HMR_4010)
   AMP + H2O -> pmet_HMR_4010  (cytosol)
   Genes: NT5C2 or NT5C3A or NT5C or NT5E or NT5C3B or RBAK or NT5M

46. (No1) (HMR_4010No1)
   pmet_HMR_4010 [cytosol] + 9.6117e-07 prot_P49902 [extracellular] -> adenosine [cytosol] + Pi [cytosol]
   Genes: NT5C2

47. (arm) (arm_HMR_4012)
   adenosine + ATP -> pmet_HMR_4012  (cytosol)
   Genes: ADK or DCK

48. (No1) (HMR_4012No1)
   pmet_HMR_4012 [cytosol] + 0.00055556 prot_P55263 [extracellular] -> ADP [cytosol] + AMP [cytosol] + H+ [cytosol]
   Genes: ADK

49. (No2) (HMR_4012No2)
   pmet_HMR_4012 [cytosol] + 0.00069444 prot_P27707 [extracellular] -> ADP [cytosol] + AMP [cytosol] + H+ [cytosol]
   Genes: DCK

50. (No1) (HMR_4481No1)
   adenosine [cytosol] + H2O [cytosol] + 1.5432e-06 prot_P00813 [extracellular] -> inosine [cytosol] + NH3 [cytosol]
   Genes: ADA

51. (No1) (HMR_4574No1)
   inosine [cytosol] + Pi [cytosol] + 4.9603e-06 prot_P00491 [extracellular] -> hypoxanthine [cytosol] + ribose-1-phosphate [cytosol]
   Genes: PNP

52. (arm) (arm_HMR_4709)
   2-deoxy-D-ribose-1-phosphate + hypoxanthine -> pmet_HMR_4709  (cytosol)
   Genes: TYMP or PNP

53. (No1) (HMR_4709No1)
   3.3875e-05 prot_P19971 [extracellular] + pmet_HMR_4709 [cytosol] -> deoxyinosine [cytosol] + Pi [cytosol]
   Genes: TYMP

54. (reversible) (arm) (arm_HMR_4709_REV)
   deoxyinosine + Pi -> pmet_HMR_4709_REV  (cytosol)
   Genes: TYMP or PNP

55. (reversible) (No1) (HMR_4709_REVNo1)
   3.3875e-05 prot_P19971 [extracellular] + pmet_HMR_4709_REV [cytosol] -> 2-deoxy-D-ribose-1-phosphate [cytosol] + hypoxanthine [cytosol]
   Genes: TYMP

56. (arm) (arm_HMR_4603)
   2-deoxy-D-ribose-1-phosphate + guanine -> pmet_HMR_4603  (cytosol)
   Genes: TYMP or PNP

57. (No1) (HMR_4603No1)
   pmet_HMR_4603 [cytosol] + 3.3875e-05 prot_P19971 [extracellular] -> deoxyguanosine [cytosol] + Pi [cytosol]
   Genes: TYMP

58. (No1) (HMR_4600No1)
   ATP [cytosol] + deoxyguanosine [cytosol] + 9.2593e-05 prot_Q16854 [extracellular] -> ADP [cytosol] + dGMP [cytosol] + H+ [cytosol]
   Genes: DGUOK

59. (arm) (arm_HMR_4602)
   dGMP + H2O -> pmet_HMR_4602  (cytosol)
   Genes: NT5C2 or NT5C3A or NT5C or NT5E or NT5C3B or RBAK or NT5M

60. (No1) (HMR_4602No1)
   9.6117e-07 prot_P49902 [extracellular] + pmet_HMR_4602 [cytosol] -> deoxyguanosine [cytosol] + Pi [cytosol]
   Genes: NT5C2

61. (reversible) (arm) (arm_HMR_4603_REV)
   deoxyguanosine + Pi -> pmet_HMR_4603_REV  (cytosol)
   Genes: TYMP or PNP

62. (reversible) (No1) (HMR_4603_REVNo1)
   3.3875e-05 prot_P19971 [extracellular] + pmet_HMR_4603_REV [cytosol] -> 2-deoxy-D-ribose-1-phosphate [cytosol] + guanine [cytosol]
   Genes: TYMP

63. (arm) (arm_HMR_4695)
   2-deoxy-D-ribose-1-phosphate + adenine -> pmet_HMR_4695  (cytosol)
   Genes: TYMP or PNP

64. (No1) (HMR_4695No1)
   3.3875e-05 prot_P19971 [extracellular] + pmet_HMR_4695 [cytosol] -> deoxyadenosine [cytosol] + Pi [cytosol]
   Genes: TYMP

65. (No1) (HMR_4694No1)
   deoxyadenosine [cytosol] + H2O [cytosol] + 1.5432e-06 prot_P00813 [extracellular] -> deoxyinosine [cytosol] + NH3 [cytosol]
   Genes: ADA

66. (reversible) (arm) (arm_HMR_4695_REV)
   deoxyadenosine + Pi -> pmet_HMR_4695_REV  (cytosol)
   Genes: TYMP or PNP

67. (reversible) (No1) (HMR_4695_REVNo1)
   3.3875e-05 prot_P19971 [extracellular] + pmet_HMR_4695_REV [cytosol] -> 2-deoxy-D-ribose-1-phosphate [cytosol] + adenine [cytosol]
   Genes: TYMP

68. (reversible) (No1) (HMR_4085_REVNo1)
   adenine [cytosol] + PRPP [cytosol] + 9.9206e-05 prot_P07741 [extracellular] -> AMP [cytosol] + PPi [cytosol]
   Genes: APRT

69. (reversible) (No2) (HMR_4695_REVNo2)
   2.5253e-06 prot_P00491 [extracellular] + pmet_HMR_4695_REV [cytosol] -> 2-deoxy-D-ribose-1-phosphate [cytosol] + adenine [cytosol]
   Genes: PNP

70. (No2) (HMR_4695No2)
   2.5253e-06 prot_P00491 [extracellular] + pmet_HMR_4695 [cytosol] -> deoxyadenosine [cytosol] + Pi [cytosol]
   Genes: PNP

71. (reversible) (No1) (HMR_4452_REVNo1)
   guanine [cytosol] + PRPP [cytosol] + 1.0893e-05 prot_P00492 [extracellular] -> GMP [cytosol] + PPi [cytosol]
   Genes: HPRT1

72. (arm) (arm_HMR_4419)
   GMP + H+ + NADPH -> pmet_HMR_4419  (cytosol)
   Genes: GMPR2 or GMPR

73. (No1) (HMR_4419No1)
   pmet_HMR_4419 [cytosol] + 0.00028011 prot_Q9P2T1 [extracellular] -> IMP [cytosol] + NADP+ [cytosol] + NH3 [cytosol]
   Genes: GMPR2

74. (arm) (arm_HMR_4040)
   H2O + IMP + NAD+ -> pmet_HMR_4040  (cytosol)
   Genes: IMPDH1 or IMPDH2

75. (No1) (HMR_4040No1)
   pmet_HMR_4040 [cytosol] + 0.00023148 prot_P20839 [extracellular] -> H+ [cytosol] + NADH [cytosol] + xanthosine-5-phosphate [cytosol]
   Genes: IMPDH1

76. (No1) (HMR_4046No1)
   ATP [cytosol] + glutamine [cytosol] + H2O [cytosol] + xanthosine-5-phosphate [cytosol] + 0.00064599 prot_P49915 [extracellular] -> AMP [cytosol] + glutamate [cytosol] + GMP [cytosol] + 2 H+ [cytosol] + PPi [cytosol]
   Genes: GMPS

77. (arm) (arm_HMR_4449)
   GMP + H2O -> pmet_HMR_4449  (cytosol)
   Genes: NT5C2 or NT5C3A or NT5C or NT5E or NT5C3B or RBAK or NT5M

78. (No1) (HMR_4449No1)
   9.6117e-07 prot_P49902 [extracellular] + pmet_HMR_4449 [cytosol] -> guanosine [cytosol] + Pi [cytosol]
   Genes: NT5C2

79. (No1) (HMR_4651No1)
   guanosine [cytosol] + Pi [cytosol] + 8.9606e-06 prot_P00491 [extracellular] -> guanine [cytosol] + ribose-1-phosphate [cytosol]
   Genes: PNP

80. (reversible) (No1) (HMR_4651_REVNo1)
   guanine [cytosol] + ribose-1-phosphate [cytosol] + 5.787e-06 prot_P00491 [extracellular] -> guanosine [cytosol] + Pi [cytosol]
   Genes: PNP

81. (reversible) (No1) (HMR_4574_REVNo1)
   hypoxanthine [cytosol] + ribose-1-phosphate [cytosol] + 2.5253e-06 prot_P00491 [extracellular] -> inosine [cytosol] + Pi [cytosol]
   Genes: PNP

82. (reversible) (No1) (HMR_4663_REVNo1)
   ribose-1-phosphate [cytosol] + xanthine [cytosol] + 2.5253e-06 prot_P00491 [extracellular] -> Pi [cytosol] + xanthosine [cytosol]
   Genes: PNP

83. (No1) (HMR_4663No1)
   Pi [cytosol] + xanthosine [cytosol] + 6.9444e-05 prot_P00491 [extracellular] -> ribose-1-phosphate [cytosol] + xanthine [cytosol]
   Genes: PNP

84. (No1) (HMR_4664No1)
   PRPP [cytosol] + xanthine [cytosol] + 9.5785e-05 prot_P00492 [extracellular] -> PPi [cytosol] + xanthosine-5-phosphate [cytosol]
   Genes: HPRT1

85. (No1) (HMR_4453No1)
   ATP [cytosol] + NH3 [cytosol] + xanthosine-5-phosphate [cytosol] + 0.00029773 prot_P49915 [extracellular] -> AMP [cytosol] + GMP [cytosol] + H+ [cytosol] + PPi [cytosol]
   Genes: GMPS

86. (No1) (HMR_4452No1)
   GMP [cytosol] + PPi [cytosol] + 4.7893e-05 prot_P00492 [extracellular] -> guanine [cytosol] + PRPP [cytosol]
   Genes: HPRT1

87. (No1) (HMR_4406No1)
   glutamine [cytosol] + H2O [cytosol] + PRPP [cytosol] + 0.011223 prot_Q06203 [extracellular] -> 5-phosphoribosylamine [cytosol] + glutamate [cytosol] + PPi [cytosol]
   Genes: PPAT

88. (No1) (HMR_4799No1)
   5-phosphoribosylamine [cytosol] + ATP [cytosol] + glycine [cytosol] + 3.7037e-05 prot_P22102 [extracellular] -> ADP [cytosol] + GAR [cytosol] + H+ [cytosol] + Pi [cytosol]
   Genes: GART

89. (reversible) (No1) (HMR_4418_REVNo1)
   hypoxanthine [cytosol] + PRPP [cytosol] + 3.268e-05 prot_P00492 [extracellular] -> IMP [cytosol] + PPi [cytosol]
   Genes: HPRT1

90. (arm) (arm_HMR_4042)
   aspartate + GTP + IMP -> pmet_HMR_4042  (cytosol)
   Genes: ADSS2 or ADSS1

91. (No1) (HMR_4042No1)
   pmet_HMR_4042 [cytosol] + 5.0505e-05 prot_P30520 [extracellular] -> adenylosuccinate [cytosol] + GDP [cytosol] + 2 H+ [cytosol] + Pi [cytosol]
   Genes: ADSS2

92. (reversible) (arm) (arm_HMR_4412_REV)
   adenylosuccinate -> pmet_HMR_4412_REV  (cytosol)
   Genes: TNRC6B or ADSL

93. (reversible) (No1) (HMR_4412_REVNo1)
   0.00015964 prot_Q9UPQ9 [extracellular] + pmet_HMR_4412_REV [cytosol] -> AMP [cytosol] + fumarate [cytosol]
   Genes: TNRC6B

94. (arm) (arm_HMR_4412)
   AMP + fumarate -> pmet_HMR_4412  (cytosol)
   Genes: TNRC6B or ADSL

95. (No1) (HMR_4412No1)
   pmet_HMR_4412 [cytosol] + 9.5785e-05 prot_Q9UPQ9 [extracellular] -> adenylosuccinate [cytosol]
   Genes: TNRC6B

96. (No2) (HMR_4412No2)
   pmet_HMR_4412 [cytosol] + 9.5785e-05 prot_P30566 [extracellular] -> adenylosuccinate [cytosol]
   Genes: ADSL

97. (arm) (arm_HMR_4812)
   AICAR + fumarate -> pmet_HMR_4812  (cytosol)
   Genes: TNRC6B or ADSL

98. (No1) (HMR_4812No1)
   9.5785e-05 prot_Q9UPQ9 [extracellular] + pmet_HMR_4812 [cytosol] -> SAICAR [cytosol]
   Genes: TNRC6B

99. (reversible) (arm) (arm_HMR_4812_REV)
   SAICAR -> pmet_HMR_4812_REV  (cytosol)
   Genes: TNRC6B or ADSL

100. (reversible) (No1) (HMR_4812_REVNo1)
   3.11e-06 prot_Q9UPQ9 [extracellular] + pmet_HMR_4812_REV [cytosol] -> AICAR [cytosol] + fumarate [cytosol]
   Genes: TNRC6B

101. (No1) (HMR_4814No1)
   10-formyl-THF [cytosol] + AICAR [cytosol] + 3.23e-05 prot_P31939 [extracellular] -> FAICAR [cytosol] + THF [cytosol]
   Genes: ATIC

102. (No1) (HMR_4038No1)
   FAICAR [cytosol] + 3.23e-05 prot_P31939 [extracellular] -> H2O [cytosol] + IMP [cytosol]
   Genes: ATIC

103. (arm) (arm_HMR_4417)
   H2O + IMP -> pmet_HMR_4417  (cytosol)
   Genes: NT5C2 or NT5C3A or NT5C or NT5E or NT5C3B or RBAK or NT5M

104. (No1) (HMR_4417No1)
   9.6117e-07 prot_P49902 [extracellular] + pmet_HMR_4417 [cytosol] -> inosine [cytosol] + Pi [cytosol]
   Genes: NT5C2

105. (No2) (HMR_4417No2)
   9.6117e-07 prot_Q9H0P0 [extracellular] + pmet_HMR_4417 [cytosol] -> inosine [cytosol] + Pi [cytosol]
   Genes: NT5C3A

106. (No3) (HMR_4417No3)
   2.8607e-07 prot_Q8TCD5 [extracellular] + pmet_HMR_4417 [cytosol] -> inosine [cytosol] + Pi [cytosol]
   Genes: NT5C

107. (No4) (HMR_4417No4)
   9.6117e-07 prot_P21589 [extracellular] + pmet_HMR_4417 [cytosol] -> inosine [cytosol] + Pi [cytosol]
   Genes: NT5E

108. (No5) (HMR_4417No5)
   9.6117e-07 prot_Q969T7 [extracellular] + pmet_HMR_4417 [cytosol] -> inosine [cytosol] + Pi [cytosol]
   Genes: NT5C3B

109. (No6) (HMR_4417No6)
   2.8607e-07 prot_Q9NYW8 [extracellular] + pmet_HMR_4417 [cytosol] -> inosine [cytosol] + Pi [cytosol]
   Genes: RBAK

110. (No7) (HMR_4417No7)
   2.8607e-07 prot_Q9NPB1 [extracellular] + pmet_HMR_4417 [cytosol] -> inosine [cytosol] + Pi [cytosol]
   Genes: NT5M

111. (No1) (HMR_4418No1)
   IMP [cytosol] + PPi [cytosol] + 0.0073099 prot_P00492 [extracellular] -> hypoxanthine [cytosol] + PRPP [cytosol]
   Genes: HPRT1

112. (reversible) (No1) (HMR_4038_REVNo1)
   H2O [cytosol] + IMP [cytosol] + 3.23e-05 prot_P31939 [extracellular] -> FAICAR [cytosol]
   Genes: ATIC

113. (reversible) (No1) (HMR_4814_REVNo1)
   FAICAR [cytosol] + THF [cytosol] + 3.23e-05 prot_P31939 [extracellular] -> 10-formyl-THF [cytosol] + AICAR [cytosol]
   Genes: ATIC

114. (reversible) (No2) (HMR_4812_REVNo2)
   3.11e-06 prot_P30566 [extracellular] + pmet_HMR_4812_REV [cytosol] -> AICAR [cytosol] + fumarate [cytosol]
   Genes: ADSL

115. (No2) (HMR_4812No2)
   9.5785e-05 prot_P30566 [extracellular] + pmet_HMR_4812 [cytosol] -> SAICAR [cytosol]
   Genes: ADSL

116. (reversible) (No2) (HMR_4412_REVNo2)
   0.00015964 prot_P30566 [extracellular] + pmet_HMR_4412_REV [cytosol] -> AMP [cytosol] + fumarate [cytosol]
   Genes: ADSL

117. (No2) (HMR_4042No2)
   pmet_HMR_4042 [cytosol] + 5.0505e-05 prot_Q8N142 [extracellular] -> adenylosuccinate [cytosol] + GDP [cytosol] + 2 H+ [cytosol] + Pi [cytosol]
   Genes: ADSS1

118. (reversible) (No1) (HMR_4020_REVNo1)
   ATP [cytosol] + GMP [cytosol] + 1.8519e-07 prot_Q16774 [extracellular] -> ADP [cytosol] + GDP [cytosol]
   Genes: GUK1

119. (arm) (arm_HMR_4705)
   H2O + xanthosine-5-phosphate -> pmet_HMR_4705  (cytosol)
   Genes: NT5C2 or NT5C3A or NT5C or NT5E or NT5C3B or RBAK or NT5M

120. (No1) (HMR_4705No1)
   9.6117e-07 prot_P49902 [extracellular] + pmet_HMR_4705 [cytosol] -> Pi [cytosol] + xanthosine [cytosol]
   Genes: NT5C2

121. (No2) (HMR_4705No2)
   9.6117e-07 prot_Q9H0P0 [extracellular] + pmet_HMR_4705 [cytosol] -> Pi [cytosol] + xanthosine [cytosol]
   Genes: NT5C3A

122. (No3) (HMR_4705No3)
   2.8607e-07 prot_Q8TCD5 [extracellular] + pmet_HMR_4705 [cytosol] -> Pi [cytosol] + xanthosine [cytosol]
   Genes: NT5C

123. (No4) (HMR_4705No4)
   9.6117e-07 prot_P21589 [extracellular] + pmet_HMR_4705 [cytosol] -> Pi [cytosol] + xanthosine [cytosol]
   Genes: NT5E

124. (No5) (HMR_4705No5)
   9.6117e-07 prot_Q969T7 [extracellular] + pmet_HMR_4705 [cytosol] -> Pi [cytosol] + xanthosine [cytosol]
   Genes: NT5C3B

125. (No6) (HMR_4705No6)
   2.8607e-07 prot_Q9NYW8 [extracellular] + pmet_HMR_4705 [cytosol] -> Pi [cytosol] + xanthosine [cytosol]
   Genes: RBAK

126. (No7) (HMR_4705No7)
   2.8607e-07 prot_Q9NPB1 [extracellular] + pmet_HMR_4705 [cytosol] -> Pi [cytosol] + xanthosine [cytosol]
   Genes: NT5M

127. (No2) (HMR_4449No2)
   9.6117e-07 prot_Q9H0P0 [extracellular] + pmet_HMR_4449 [cytosol] -> guanosine [cytosol] + Pi [cytosol]
   Genes: NT5C3A

128. (No3) (HMR_4449No3)
   2.8607e-07 prot_Q8TCD5 [extracellular] + pmet_HMR_4449 [cytosol] -> guanosine [cytosol] + Pi [cytosol]
   Genes: NT5C

129. (No4) (HMR_4449No4)
   9.6117e-07 prot_P21589 [extracellular] + pmet_HMR_4449 [cytosol] -> guanosine [cytosol] + Pi [cytosol]
   Genes: NT5E

130. (No5) (HMR_4449No5)
   9.6117e-07 prot_Q969T7 [extracellular] + pmet_HMR_4449 [cytosol] -> guanosine [cytosol] + Pi [cytosol]
   Genes: NT5C3B

131. (No6) (HMR_4449No6)
   2.8607e-07 prot_Q9NYW8 [extracellular] + pmet_HMR_4449 [cytosol] -> guanosine [cytosol] + Pi [cytosol]
   Genes: RBAK

132. (No7) (HMR_4449No7)
   2.8607e-07 prot_Q9NPB1 [extracellular] + pmet_HMR_4449 [cytosol] -> guanosine [cytosol] + Pi [cytosol]
   Genes: NT5M

133. (No2) (HMR_4040No2)
   pmet_HMR_4040 [cytosol] + 0.00023148 prot_P12268 [extracellular] -> H+ [cytosol] + NADH [cytosol] + xanthosine-5-phosphate [cytosol]
   Genes: IMPDH2

134. (No2) (HMR_4419No2)
   pmet_HMR_4419 [cytosol] + 0.00028011 prot_P36959 [extracellular] -> IMP [cytosol] + NADP+ [cytosol] + NH3 [cytosol]
   Genes: GMPR

135. (reversible) (No2) (HMR_4603_REVNo2)
   2.5253e-06 prot_P00491 [extracellular] + pmet_HMR_4603_REV [cytosol] -> 2-deoxy-D-ribose-1-phosphate [cytosol] + guanine [cytosol]
   Genes: PNP

136. (No2) (HMR_4602No2)
   9.6117e-07 prot_Q9H0P0 [extracellular] + pmet_HMR_4602 [cytosol] -> deoxyguanosine [cytosol] + Pi [cytosol]
   Genes: NT5C3A

137. (No3) (HMR_4602No3)
   2.8607e-07 prot_Q8TCD5 [extracellular] + pmet_HMR_4602 [cytosol] -> deoxyguanosine [cytosol] + Pi [cytosol]
   Genes: NT5C

138. (No4) (HMR_4602No4)
   9.6117e-07 prot_P21589 [extracellular] + pmet_HMR_4602 [cytosol] -> deoxyguanosine [cytosol] + Pi [cytosol]
   Genes: NT5E

139. (No5) (HMR_4602No5)
   9.6117e-07 prot_Q969T7 [extracellular] + pmet_HMR_4602 [cytosol] -> deoxyguanosine [cytosol] + Pi [cytosol]
   Genes: NT5C3B

140. (No6) (HMR_4602No6)
   2.8607e-07 prot_Q9NYW8 [extracellular] + pmet_HMR_4602 [cytosol] -> deoxyguanosine [cytosol] + Pi [cytosol]
   Genes: RBAK

141. (No7) (HMR_4602No7)
   2.8607e-07 prot_Q9NPB1 [extracellular] + pmet_HMR_4602 [cytosol] -> deoxyguanosine [cytosol] + Pi [cytosol]
   Genes: NT5M

142. (reversible) (No1) (HMR_5353_REVNo1)
   ATP [cytosol] + dGMP [cytosol] + 5.4466e-07 prot_Q16774 [extracellular] -> ADP [cytosol] + dGDP [cytosol]
   Genes: GUK1

143. (No1) (HMR_4573No1)
   dGDP [cytosol] + H+ [cytosol] + PEP [cytosol] + 2.3501e-07 prot_P14618 [extracellular] -> dGTP [cytosol] + pyruvate [cytosol]
   Genes: PKM

144. (arm) (arm_HMR_4570)
   ADP + dGTP -> pmet_HMR_4570  (cytosol)
   Genes: NME1-NME2 or NME3 or NME4 or NME7 or NME6 or NME1 or NME2

145. (No1) (HMR_4570No1)
   1.9841e-07 prot_Q13232 [extracellular] + pmet_HMR_4570 [cytosol] -> ATP [cytosol] + dGDP [cytosol]
   Genes: NME3

146. (No1) (HMR_5353No1)
   ADP [cytosol] + dGDP [cytosol] + 2.1368e-06 prot_Q16774 [extracellular] -> ATP [cytosol] + dGMP [cytosol]
   Genes: GUK1

147. (reversible) (arm) (arm_HMR_4570_REV)
   ATP + dGDP -> pmet_HMR_4570_REV  (cytosol)
   Genes: NME1-NME2 or NME3 or NME4 or NME7 or NME6 or NME1 or NME2

148. (reversible) (No1) (HMR_4570_REVNo1)
   1.0522e-06 prot_Q13232 [extracellular] + pmet_HMR_4570_REV [cytosol] -> ADP [cytosol] + dGTP [cytosol]
   Genes: NME3

149. (reversible) (No2) (HMR_4570_REVNo2)
   1.0522e-06 prot_O00746 [extracellular] + pmet_HMR_4570_REV [cytosol] -> ADP [cytosol] + dGTP [cytosol]
   Genes: NME4

150. (reversible) (No3) (HMR_4570_REVNo3)
   1.0522e-06 prot_Q9Y5B8 [extracellular] + pmet_HMR_4570_REV [cytosol] -> ADP [cytosol] + dGTP [cytosol]
   Genes: NME7

151. (reversible) (No4) (HMR_4570_REVNo4)
   1.0522e-06 prot_O75414 [extracellular] + pmet_HMR_4570_REV [cytosol] -> ADP [cytosol] + dGTP [cytosol]
   Genes: NME6

152. (reversible) (No5) (HMR_4570_REVNo5)
   1.0522e-06 prot_P15531 [extracellular] + pmet_HMR_4570_REV [cytosol] -> ADP [cytosol] + dGTP [cytosol]
   Genes: NME1

153. (reversible) (No6) (HMR_4570_REVNo6)
   1.0522e-06 prot_P22392 [extracellular] + pmet_HMR_4570_REV [cytosol] -> ADP [cytosol] + dGTP [cytosol]
   Genes: NME2

154. (No2) (HMR_4570No2)
   1.9841e-07 prot_O00746 [extracellular] + pmet_HMR_4570 [cytosol] -> ATP [cytosol] + dGDP [cytosol]
   Genes: NME4

155. (No3) (HMR_4570No3)
   1.9841e-07 prot_Q9Y5B8 [extracellular] + pmet_HMR_4570 [cytosol] -> ATP [cytosol] + dGDP [cytosol]
   Genes: NME7

156. (No4) (HMR_4570No4)
   1.9841e-07 prot_O75414 [extracellular] + pmet_HMR_4570 [cytosol] -> ATP [cytosol] + dGDP [cytosol]
   Genes: NME6

157. (No5) (HMR_4570No5)
   1.9841e-07 prot_P15531 [extracellular] + pmet_HMR_4570 [cytosol] -> ATP [cytosol] + dGDP [cytosol]
   Genes: NME1

158. (No6) (HMR_4570No6)
   1.9841e-07 prot_P22392 [extracellular] + pmet_HMR_4570 [cytosol] -> ATP [cytosol] + dGDP [cytosol]
   Genes: NME2

159. (No2) (HMR_4603No2)
   5.787e-06 prot_P00491 [extracellular] + pmet_HMR_4603 [cytosol] -> deoxyguanosine [cytosol] + Pi [cytosol]
   Genes: PNP

160. (reversible) (No2) (HMR_4709_REVNo2)
   0.00031211 prot_P00491 [extracellular] + pmet_HMR_4709_REV [cytosol] -> 2-deoxy-D-ribose-1-phosphate [cytosol] + hypoxanthine [cytosol]
   Genes: PNP

161. (No2) (HMR_4709No2)
   2.5253e-06 prot_P00491 [extracellular] + pmet_HMR_4709 [cytosol] -> deoxyinosine [cytosol] + Pi [cytosol]
   Genes: PNP

162. (No2) (HMR_4010No2)
   pmet_HMR_4010 [cytosol] + 9.6117e-07 prot_Q9H0P0 [extracellular] -> adenosine [cytosol] + Pi [cytosol]
   Genes: NT5C3A

163. (No3) (HMR_4010No3)
   pmet_HMR_4010 [cytosol] + 5.5556e-06 prot_Q8TCD5 [extracellular] -> adenosine [cytosol] + Pi [cytosol]
   Genes: NT5C

164. (No4) (HMR_4010No4)
   pmet_HMR_4010 [cytosol] + 9.6117e-07 prot_P21589 [extracellular] -> adenosine [cytosol] + Pi [cytosol]
   Genes: NT5E

165. (No5) (HMR_4010No5)
   pmet_HMR_4010 [cytosol] + 9.6117e-07 prot_Q969T7 [extracellular] -> adenosine [cytosol] + Pi [cytosol]
   Genes: NT5C3B

166. (No6) (HMR_4010No6)
   pmet_HMR_4010 [cytosol] + 9.6117e-07 prot_Q9NYW8 [extracellular] -> adenosine [cytosol] + Pi [cytosol]
   Genes: RBAK

167. (No7) (HMR_4010No7)
   pmet_HMR_4010 [cytosol] + 5.5556e-06 prot_Q9NPB1 [extracellular] -> adenosine [cytosol] + Pi [cytosol]
   Genes: NT5M

168. (arm) (arm_HMR_4081)
   AMP + H2O -> pmet_HMR_4081  (extracellular)
   Genes: NT5C2 or NT5C3A or NT5C or NT5E or NT5C3B or RBAK or NT5M

169. (No1) (HMR_4081No1)
   9.6117e-07 prot_P49902 + pmet_HMR_4081 -> adenosine + Pi  (extracellular)
   Genes: NT5C2

170. (No1) (HMR_4482No1)
   adenosine + H2O + 1.5432e-06 prot_P00813 -> inosine + NH3  (extracellular)
   Genes: ADA

171. (No2) (HMR_4081No2)
   9.6117e-07 prot_Q9H0P0 + pmet_HMR_4081 -> adenosine + Pi  (extracellular)
   Genes: NT5C3A

172. (No3) (HMR_4081No3)
   5.5556e-06 prot_Q8TCD5 + pmet_HMR_4081 -> adenosine + Pi  (extracellular)
   Genes: NT5C

173. (No4) (HMR_4081No4)
   9.6117e-07 prot_P21589 + pmet_HMR_4081 -> adenosine + Pi  (extracellular)
   Genes: NT5E

174. (No5) (HMR_4081No5)
   9.6117e-07 prot_Q969T7 + pmet_HMR_4081 -> adenosine + Pi  (extracellular)
   Genes: NT5C3B

175. (No6) (HMR_4081No6)
   9.6117e-07 prot_Q9NYW8 + pmet_HMR_4081 -> adenosine + Pi  (extracellular)
   Genes: RBAK

176. (No7) (HMR_4081No7)
   5.5556e-06 prot_Q9NPB1 + pmet_HMR_4081 -> adenosine + Pi  (extracellular)
   Genes: NT5M

177. (arm) (arm_HMR_4082)
   AMP + H2O -> pmet_HMR_4082  (mitochondria)
   Genes: NT5C2 or NT5C3A or NT5C or NT5E or NT5C3B or RBAK or NT5M

178. (No1) (HMR_4082No1)
   9.6117e-07 prot_P49902 [extracellular] + pmet_HMR_4082 [mitochondria] -> adenosine [mitochondria] + Pi [mitochondria]
   Genes: NT5C2

179. (No2) (HMR_4082No2)
   9.6117e-07 prot_Q9H0P0 [extracellular] + pmet_HMR_4082 [mitochondria] -> adenosine [mitochondria] + Pi [mitochondria]
   Genes: NT5C3A

180. (No3) (HMR_4082No3)
   5.5556e-06 prot_Q8TCD5 [extracellular] + pmet_HMR_4082 [mitochondria] -> adenosine [mitochondria] + Pi [mitochondria]
   Genes: NT5C

181. (No4) (HMR_4082No4)
   9.6117e-07 prot_P21589 [extracellular] + pmet_HMR_4082 [mitochondria] -> adenosine [mitochondria] + Pi [mitochondria]
   Genes: NT5E

182. (No5) (HMR_4082No5)
   9.6117e-07 prot_Q969T7 [extracellular] + pmet_HMR_4082 [mitochondria] -> adenosine [mitochondria] + Pi [mitochondria]
   Genes: NT5C3B

183. (No6) (HMR_4082No6)
   9.6117e-07 prot_Q9NYW8 [extracellular] + pmet_HMR_4082 [mitochondria] -> adenosine [mitochondria] + Pi [mitochondria]
   Genes: RBAK

184. (No7) (HMR_4082No7)
   5.5556e-06 prot_Q9NPB1 [extracellular] + pmet_HMR_4082 [mitochondria] -> adenosine [mitochondria] + Pi [mitochondria]
   Genes: NT5M

185. (No1) (HMR_4020No1)
   ADP [cytosol] + GDP [cytosol] + 2.1368e-06 prot_Q16774 [extracellular] -> ATP [cytosol] + GMP [cytosol]
   Genes: GUK1

186. (arm) (arm_HMR_4022)
   GTP -> pmet_HMR_4022  (cytosol)
   Genes: (GUCY1B1 and GUCY1A1) or ADCY7 or ADCY3 or NPR2 or ADCY9 or ADCY1 or ADCY6

187. (No1) (HMR_4022No1)
   9.6787e-06 prot_Q02108 [extracellular] + 9.6787e-06 prot_Q02153 [extracellular] + pmet_HMR_4022 [cytosol] -> cGMP [cytosol] + PPi [cytosol]
   Genes: GUCY1B1 and GUCY1A1

188. (arm) (arm_HMR_4048)
   cGMP + H2O -> pmet_HMR_4048  (cytosol)
   Genes: PDE4A or PDE8A or PDE4D or IL18BP or PDE5A or PDE6D or PDE9A or PDE7B or PDE4B or PDE6G or PDE2A or PDE7A

189. (No1) (HMR_4048No1)
   0.00023343 prot_P27815 [extracellular] + pmet_HMR_4048 [cytosol] -> GMP [cytosol] + H+ [cytosol]
   Genes: PDE4A

190. (No2) (HMR_4048No2)
   0.00023343 prot_O60658 [extracellular] + pmet_HMR_4048 [cytosol] -> GMP [cytosol] + H+ [cytosol]
   Genes: PDE8A

191. (No3) (HMR_4048No3)
   0.00023343 prot_Q08499 [extracellular] + pmet_HMR_4048 [cytosol] -> GMP [cytosol] + H+ [cytosol]
   Genes: PDE4D

192. (No4) (HMR_4048No4)
   0.00012626 prot_O95998 [extracellular] + pmet_HMR_4048 [cytosol] -> GMP [cytosol] + H+ [cytosol]
   Genes: IL18BP

193. (No5) (HMR_4048No5)
   0.00012626 prot_O76074 [extracellular] + pmet_HMR_4048 [cytosol] -> GMP [cytosol] + H+ [cytosol]
   Genes: PDE5A

194. (No6) (HMR_4048No6)
   0.00012626 prot_O43924 [extracellular] + pmet_HMR_4048 [cytosol] -> GMP [cytosol] + H+ [cytosol]
   Genes: PDE6D

195. (No7) (HMR_4048No7)
   0.00012626 prot_O76083 [extracellular] + pmet_HMR_4048 [cytosol] -> GMP [cytosol] + H+ [cytosol]
   Genes: PDE9A

196. (No8) (HMR_4048No8)
   0.00023343 prot_Q9NP56 [extracellular] + pmet_HMR_4048 [cytosol] -> GMP [cytosol] + H+ [cytosol]
   Genes: PDE7B

197. (No9) (HMR_4048No9)
   0.00023343 prot_Q07343 [extracellular] + pmet_HMR_4048 [cytosol] -> GMP [cytosol] + H+ [cytosol]
   Genes: PDE4B

198. (No10) (HMR_4048No10)
   0.00012626 prot_P18545 [extracellular] + pmet_HMR_4048 [cytosol] -> GMP [cytosol] + H+ [cytosol]
   Genes: PDE6G

199. (No11) (HMR_4048No11)
   4.1646e-07 prot_O00408 [extracellular] + pmet_HMR_4048 [cytosol] -> GMP [cytosol] + H+ [cytosol]
   Genes: PDE2A

200. (No12) (HMR_4048No12)
   0.00023343 prot_Q13946 [extracellular] + pmet_HMR_4048 [cytosol] -> GMP [cytosol] + H+ [cytosol]
   Genes: PDE7A

201. (No2) (HMR_4022No2)
   8.1699e-06 prot_P51828 [extracellular] + pmet_HMR_4022 [cytosol] -> cGMP [cytosol] + PPi [cytosol]
   Genes: ADCY7

202. (No3) (HMR_4022No3)
   8.1699e-06 prot_O60266 [extracellular] + pmet_HMR_4022 [cytosol] -> cGMP [cytosol] + PPi [cytosol]
   Genes: ADCY3

203. (No4) (HMR_4022No4)
   9.6787e-06 prot_P20594 [extracellular] + pmet_HMR_4022 [cytosol] -> cGMP [cytosol] + PPi [cytosol]
   Genes: NPR2

204. (No5) (HMR_4022No5)
   8.1699e-06 prot_O60503 [extracellular] + pmet_HMR_4022 [cytosol] -> cGMP [cytosol] + PPi [cytosol]
   Genes: ADCY9

205. (No6) (HMR_4022No6)
   8.1699e-06 prot_Q08828 [extracellular] + pmet_HMR_4022 [cytosol] -> cGMP [cytosol] + PPi [cytosol]
   Genes: ADCY1

206. (No7) (HMR_4022No7)
   8.1699e-06 prot_O43306 [extracellular] + pmet_HMR_4022 [cytosol] -> cGMP [cytosol] + PPi [cytosol]
   Genes: ADCY6

207. (arm) (arm_HMR_4080)
   AMP + H2O -> pmet_HMR_4080  (cytosol)
   Genes: AMPD2 or AMPD3

208. (No1) (HMR_4080No1)
   pmet_HMR_4080 [cytosol] + 3.1611e-08 prot_Q01433 [extracellular] -> IMP [cytosol] + NH3 [cytosol]
   Genes: AMPD2

209. (No2) (HMR_4080No2)
   pmet_HMR_4080 [cytosol] + 3.1611e-08 prot_Q01432 [extracellular] -> IMP [cytosol] + NH3 [cytosol]
   Genes: AMPD3

210. (No1) (HMR_4085No1)
   AMP [cytosol] + PPi [cytosol] + 0.02924 prot_P07741 [extracellular] -> adenine [cytosol] + PRPP [cytosol]
   Genes: APRT

211. (No1) (HMR_4086No1)
   AMP + PPi + 0.02924 prot_P07741 -> adenine + PRPP  (extracellular)
   Genes: APRT

212. (reversible) (No1) (HMR_4086_REVNo1)
   adenine + PRPP + 9.9206e-05 prot_P07741 -> AMP + PPi  (extracellular)
   Genes: APRT

213. (arm) (arm_HMR_4134)
   GDP + H2O -> pmet_HMR_4134  (extracellular)
   Genes: ENTPD1 or ENTPD3 or CANT1 or ENTPD5 or ENTPD4 or ENTPD6

214. (No1) (HMR_4134No1)
   2.6787e-06 prot_P49961 + pmet_HMR_4134 -> GMP + H+ + Pi  (extracellular)
   Genes: ENTPD1

215. (arm) (arm_HMR_4450)
   GMP + H2O -> pmet_HMR_4450  (extracellular)
   Genes: NT5C2 or NT5C3A or NT5C or NT5E or NT5C3B or RBAK or NT5M

216. (No1) (HMR_4450No1)
   9.6117e-07 prot_P49902 + pmet_HMR_4450 -> guanosine + Pi  (extracellular)
   Genes: NT5C2

217. (No2) (HMR_4450No2)
   9.6117e-07 prot_Q9H0P0 + pmet_HMR_4450 -> guanosine + Pi  (extracellular)
   Genes: NT5C3A

218. (No3) (HMR_4450No3)
   2.8607e-07 prot_Q8TCD5 + pmet_HMR_4450 -> guanosine + Pi  (extracellular)
   Genes: NT5C

219. (No4) (HMR_4450No4)
   9.6117e-07 prot_P21589 + pmet_HMR_4450 -> guanosine + Pi  (extracellular)
   Genes: NT5E

220. (No5) (HMR_4450No5)
   9.6117e-07 prot_Q969T7 + pmet_HMR_4450 -> guanosine + Pi  (extracellular)
   Genes: NT5C3B

221. (No6) (HMR_4450No6)
   2.8607e-07 prot_Q9NYW8 + pmet_HMR_4450 -> guanosine + Pi  (extracellular)
   Genes: RBAK

222. (No7) (HMR_4450No7)
   2.8607e-07 prot_Q9NPB1 + pmet_HMR_4450 -> guanosine + Pi  (extracellular)
   Genes: NT5M

223. (No2) (HMR_4134No2)
   2.6787e-06 prot_O75355 + pmet_HMR_4134 -> GMP + H+ + Pi  (extracellular)
   Genes: ENTPD3

224. (No3) (HMR_4134No3)
   1.1671e-06 prot_Q8WVQ1 + pmet_HMR_4134 -> GMP + H+ + Pi  (extracellular)
   Genes: CANT1